# O-Antigen nucleotide sugar biosynthesis - Pseudonocardia sp. EC080610-09
KEGG pathway pseq00541
Organism: Pseudonocardia sp. EC080610-09 (Prokaryotes > Bacteria > Actinomycetota > Pseudonocardia)
The steps and any description are KEGG's general ones. This genome's genes are matched to them by orthology.
Class: Metabolism > Glycan biosynthesis and metabolism

[dTDP-L-Rha biosynthesis, Glc-1P => dTDP-L-Rha (module M00793, complete in this genome)]
1. D-Glucose 1-phosphate => dTDP-glucose. dTTP + D-Glucose 1-phosphate <=> Diphosphate + dTDP-glucose (R02328, EC 2.7.7.24). Catalysed by glucose-1-phosphate thymidylyltransferase: AD006_11875, AD006_29950, AD006_12015.
2. dTDP-glucose => dTDP-4-oxo-6-deoxy-D-glucose. dTDP-glucose <=> dTDP-4-oxo-6-deoxy-D-glucose + H2O (R06513, EC 4.2.1.46). Catalysed by dTDP-glucose 4,6-dehydratase: AD006_29955, AD006_11880, AD006_12025.
3. dTDP-4-oxo-6-deoxy-D-glucose <=> dTDP-4-dehydro-beta-L-rhamnose (R06514, EC 5.1.3.13). Catalysed by dTDP-4-dehydrorhamnose 3,5-epimerase: AD006_11885, AD006_11950.
4. dTDP-4-dehydro-beta-L-rhamnose => dTDP-L-rhamnose. dTDP-L-rhamnose + NADP+ <=> dTDP-4-dehydro-beta-L-rhamnose + NADPH + H+ (R02777, EC 1.1.1.133). Catalysed by dTDP-4-dehydrorhamnose reductase: AD006_12020.

[GDP-D-Rha4NFormyl biosynthesis, GDP-Man => GDP-D-Rha4N => GDP-D-Rha4NFormyl (module M01034, partly present)]
1. GDP-mannose => GDP-4-dehydro-6-deoxy-D-mannose. GDP-mannose <=> GDP-4-dehydro-6-deoxy-D-mannose + H2O (R00888, EC 4.2.1.47). Catalysed by GDPmannose 4,6-dehydratase: AD006_18000.
2. GDP-4-dehydro-6-deoxy-D-mannose => GDP-4-amino-4,6-dideoxy-alpha-D-mannose. GDP-4-amino-4,6-dideoxy-alpha-D-mannose + 2-Oxoglutarate <=> GDP-4-dehydro-6-deoxy-D-mannose + L-Glutamate (R10460, EC 2.6.1.102). Catalysed by perosamine synthetase: AD006_18030.
3. GDP-4-amino-4,6-dideoxy-alpha-D-mannose => GDP-N-formyl-alpha-D-perosamine. Reaction R12790. No gene is listed for this step.

[Further reactions]
- UDP-N-acetyl-alpha-D-glucosamine => UDP-2-acetamido-2,6-dideoxy-beta-L-arabino-hexos-4-ulose. UDP-N-acetyl-alpha-D-glucosamine <=> UDP-2-acetamido-2,6-dideoxy-beta-L-arabino-hexos-4-ulose + H2O (R09697, EC 4.2.1.115). Catalysed by UDP-N-acetylglucosamine 4,6-dehydratase: AD006_04900.
- UDP-glucose => UDP-glucuronate. UDP-glucose + H2O + 2 NAD+ <=> UDP-glucuronate + 2 NADH + 2 H+ (R00286, EC 1.1.1.22). Catalysed by UDPglucose 6-dehydrogenase: AD006_12035.
- D-Glucose 1-phosphate <=> CDP-glucose. CTP + D-Glucose 1-phosphate <=> Diphosphate + CDP-glucose (R00956, EC 2.7.7.33). Catalysed by glucose-1-phosphate cytidylyltransferase: AD006_01890, AD006_11830, AD006_11835.
- UDP-N-acetyl-alpha-D-glucosamine <=> UDP-N-acetyl-D-mannosamine (R00420, EC 5.1.3.14). Catalysed by UDP-N-acetylglucosamine 2-epimerase (non-hydrolysing): AD006_06180.
- D-Glucose 1-phosphate <=> UDP-glucose. UTP + D-Glucose 1-phosphate <=> Diphosphate + UDP-glucose (R00289, EC 2.7.7.9). Catalysed by UTP--glucose-1-phosphate uridylyltransferase: AD006_02075.
- N-Acetyl-alpha-D-glucosamine 1-phosphate => UDP-N-acetyl-alpha-D-glucosamine. UTP + N-Acetyl-alpha-D-glucosamine 1-phosphate <=> Diphosphate + UDP-N-acetyl-alpha-D-glucosamine (R00416, EC 2.7.7.23). Catalysed by bifunctional UDP-N-acetylglucosamine pyrophosphorylase / glucosamine-1-phosphate N-acetyltransferase: glmU (AD006_01930).

[Other genes on the map]
- AD006_08655: NAD-dependent dehydratase [K01784; EC 5.1.3.2]
- AD006_04970: UDP-glucose 4-epimerase [K01784; EC 5.1.3.2]
- AD006_23530: UDP-glucose 4-epimerase [K01784; EC 5.1.3.2]
- AD006_07670: NAD-dependent epimerase [K01784; EC 5.1.3.2]
- AD006_04840: UDP-galactopyranose mutase [K01854; EC 5.4.99.9]
- AD006_10355: mannose-6-phosphate isomerase [K01809; EC 5.3.1.8]
- AD006_10055: phosphomannomutase [K01840; EC 5.4.2.8]
- manB (AD006_10340): phosphomannomutase [K01840; EC 5.4.2.8]

[Modules complete in this genome]
- dTDP-L-Rha biosynthesis, Glc-1P => dTDP-L-Rha (M00793)
- GDP-D-Rha4N biosynthesis, Fru-6P => GDP-D-Rha4N (M01006)
